One subsystem of iHQW-TK (6) (AlCenme1/SM-GSMM-H.walsbyi), a genome-scale metabolic model of an organism or community that the file does not name: 9 reactions and 3 genes.
The model file names no subsystems; reactions are grouped by the subsystem or pathway that their identifiers have in BiGG, VMH, KEGG or MetaCyc, so a group may be only a fragment of its pathway.

1. Aldehyde dehydrogenase  propanal  NAD
   H2O + NAD+ + Propanal => 2 H+ + NADH + Propionate (n-C3:0)  (cytosol)
   Genes: WP_048066699.1
   MetaNetX MNXR95751

2. Aldehyde dehydrogenase  aminoacetaldehyde  NAD
   Aminoacetaldehyde C2H5NO + H2O + NAD+ => Glycine + 2 H+ + NADH  (cytosol)
   Genes: WP_048066699.1
   MetaNetX MNXR95752

3. Aldehyde dehydrogenase  methylmalonate semialdehyde  NAD
   H2O + S Methylmalonate semialdehyde + NAD+ => 2 H+ + Methylmalonate + NADH  (cytosol)
   Genes: WP_048066699.1
   MetaNetX MNXR95756

4. Aldehyde dehydrogenase  pentanal  NAD, EC 1.2.1.19, 1.2.1.24, 1.2.1.3
   H2O + NAD+ + Pentanal => 2 H+ + NADH + Pentanoate  (cytosol)
   Genes: WP_048066699.1
   MetaNetX MNXR95757

5. Aldehyde dehydrogenase  hexanal  NAD, EC 1.2.1.3, 1.2.1.36, 1.2.1.48, 1.2.1.5
   H2O + Hexanal + NAD+ => 2 H+ + Hexanoate (n-C6:0) + NADH  (cytosol)
   Genes: WP_048066699.1
   MetaNetX MNXR95758

6. Arabinose reductase, EC 1.1.1.2, 1.1.1.21
   L-Arabinose + H+ + NADPH <=> L Arabinitol + NADP+  (cytosol)
   Genes: WP_011570813.1
   MetaNetX MNXR95911

7. FORAMD, EC 3.5.1.49
   Formamide + H2O => Formate + Ammonium  (cytosol)
   Genes: WP_011571451.1
   Rhea 21948, 21949; KEGG R00524; MetaNetX MNXR99615

8. Methyl cis aconitase
   2-Methylcitrate <=> Methylisocitrate  (cytosol)
   MetaNetX MNXR95385

9. Salicin 6 phosphate glucohydrolase, EC 3.2.1.86
   H2O + Salicin 6-phosphate => 2 Hydroxymethyl phenol + D-Glucose 6-phosphate  (cytosol)
   MetaNetX MNXR95104

Genes: WP_048066699.1, WP_011570813.1, WP_011571451.1

Subsystem: Carbohydrates and related molecules